Cardiolipin Biosynthesis CL(i-12:0/a-17:0/i-19:0/i-22:0)[rac] (SMP0420303)

Organism: Mus musculus
Category: Metabolite Pathway / Metabolic

Summary:
Cardiolipin (CL) is an important component of the inner mitochondrial membrane where it constitutes about 20% of the total lipid composition. It is essential for the optimal function of numerous enzymes that are involved in mitochondrial energy metabolism (Wikipedia). Cardiolipin biosynthesis occurs mainly in the mitochondria, but there also exists an alternative synthesis route for CDP-diacylglycerol that takes place in the endoplasmic reticulum. This second route may supplement this pathway. All membrane-localized enzymes are coloured dark green in the image. First, dihydroxyacetone phosphate (or glycerone phosphate) from glycolysis is used by the cytosolic enzyme glycerol-3-phosphate dehydrogenase [NAD(+)] to synthesize sn-glycerol 3-phosphate. Second, the mitochondrial outer membrane enzyme glycerol-3-phosphate acyltransferase esterifies an acyl-group to the sn-1 position of sn-glycerol 3-phosphate to form 1-acyl-sn-glycerol 3-phosphate (lysophosphatidic acid or LPA). Third, the enzyme 1-acyl-sn-glycerol-3-phosphate acyltransferase converts LPA into phosphatidic acid (PA or 1,2-diacyl-sn-glycerol 3-phosphate) by esterifying an acyl-group to the sn-2 position of the glycerol backbone. PA is then transferred to the inner mitochondrial membrane to continue cardiolipin synthesis. Fourth, magnesium-dependent phosphatidate cytidylyltransferase catalyzes the conversion of PA into CDP-diacylglycerol. Fifth, CDP-diacylglycerol--glycerol-3-phosphate 3-phosphatidyltransferase synthesizes phosphatidylglycerophosphate (PGP). Sixth, phosphatidylglycerophosphatase and protein-tyrosine phosphatase dephosphorylates PGP to form phosphatidylglycerol (PG). Last, cardiolipin synthase catalyzes the synthesis of cardiolipin by transferring a phosphatidyl group from a second CDP-diacylglycerol to PG. It requires a divalent metal cation cofactor.

Proteins:
Glycerol-3-phosphate dehydrogenase [NAD(+)], cytoplasmic (Gpd1, P13707); Glycerol-3-phosphate dehydrogenase [NAD(+)], cytoplasmic (Gpd1, Q5DTS5); 1-Acyl-sn-glycerol-3-phosphate acyltransferase epsilon (Agpat5, Q9D1E8); 1-acyl-sn-glycerol-3-phosphate acyltransferase epsilon (Agpat5, Q8CGN6); Phosphatidate cytidylyltransferase 2 (Cds2, Q99L43); Phosphatidate cytidylyltransferase 2 (Cds2, Q6NSU1); CDP-diacylglycerol--glycerol-3-phosphate 3-phosphatidyltransferase, mitochondrial (Pgs1, Q8BHF7); CDP-diacylglycerol--glycerol-3-phosphate 3-phosphatidyltransferase, mitochondrial (Pgs1, Q8R4R7); Phosphatidylglycerophosphatase and protein-tyrosine phosphatase 1 (Ptpmt1, Q66GT5); Phosphatidylglycerophosphatase and protein-tyrosine phosphatase 1 (Ptpmt1, Q9D622); Glycerol-3-phosphate acyltransferase; Cardiolipin synthase

Genes in the diagram:
Gpam, Crls1

Metabolites:
Anteisoheptadecanoyl-CoA; CDP-DG(i-12:0/a-17:0); CDP-DG(i-19:0/i-22:0); Coenzyme A; Cytidine monophosphate; Cytidine triphosphate; Dihydroxyacetone phosphate; Glycerol 3-phosphate; Hydrogen Ion; Isododecanoyl-CoA; LysoPA(i-12:0/0:0); NAD; NADH; PA(i-12:0/a-17:0); PG(16:0/16:0); PGP(i-12:0/a-17:0); Phosphate; Pyrophosphate; Water

Reactions among these elements:
1. Dihydroxyacetone phosphate + NADH => Glycerol 3-phosphate + NAD; catalyst: Glycerol-3-phosphate dehydrogenase [NAD(+)], cytoplasmic (Gpd1)
2. Isododecanoyl-CoA + Glycerol 3-phosphate => Coenzyme A + LysoPA(i-12:0/0:0); catalyst: Glycerol-3-phosphate acyltransferase
3. LysoPA(i-12:0/0:0) + Anteisoheptadecanoyl-CoA => PA(i-12:0/a-17:0) + Coenzyme A; catalyst: 1-Acyl-sn-glycerol-3-phosphate acyltransferase epsilon
4. Cytidine triphosphate + PA(i-12:0/a-17:0) => Pyrophosphate + CDP-DG(i-12:0/a-17:0); catalyst: Phosphatidate cytidylyltransferase 2
5. CDP-DG(i-12:0/a-17:0) + Glycerol 3-phosphate => PGP(i-12:0/a-17:0) + Cytidine monophosphate; catalyst: CDP-diacylglycerol--glycerol-3-phosphate 3-phosphatidyltransferase, mitochondrial

References:
PMID 3027100, PMID 3755721, PMID 3015943, PMID 1721057, PMID 16682971, PMID 16141072